Yersinia pestis CO92 (ModelSEED/ProjectNotebooks): Glycolysis / Gluconeogenesis
Organism: Yersinia pestis CO92
19 reactions and 26 genes.
The model file names no subsystems; reactions are grouped by the subsystem or pathway that their identifiers have in BiGG, VMH, KEGG or MetaCyc, so a group may be only a fragment of its pathway.

1. alpha-D-Glucose 1-phosphate 1,6-phosphomutase (rxn00704), EC 5.4.2.2, 5.4.2.5
   Glucose-1-phosphate <=> D-glucose-6-phosphate  (cytosol)
   Genes: GAP

2. alpha-D-Glucose 6-phosphate ketol-isomerase (rxn01977), EC 5.1.3.15, 5.3.1.9
   D-glucose-6-phosphate <=> beta-D-Glucose 6-phosphate  (cytosol)
   Genes: peg_3685

3. Salicin 6-phosphate glucohydrolase (rxn03482), EC 3.2.1.86
   H2O + Salicin-6P <=> beta-D-Glucose 6-phosphate + Saligenin  (cytosol)
   Genes: peg_1370

4. Arbutin 6-phosphate glucohydrolase (rxn03481), EC 3.2.1.86
   Arbutin-6P + H2O <=> beta-D-Glucose 6-phosphate + Quinol  (cytosol)
   Genes: peg_1370

5. beta-D-Glucose 6-phosphate ketol-isomerase (rxn02380), EC 5.3.1.9
   beta-D-Glucose 6-phosphate <=> D-fructose-6-phosphate  (cytosol)
   Genes: peg_3685

6. ATP:D-glucose 6-phosphotransferase (rxn01169), EC 2.7.1.1, 2.7.1.2
   beta-D-Glucose + ATP <=> ADP + beta-D-Glucose 6-phosphate  (cytosol)
   Genes: peg_2987

7. D-Glyceraldehyde-3-phosphate:NAD+ oxidoreductase(phosphorylating) (rxn00781), EC 1.2.1.12, 1.2.1.59
   NAD + Glyceraldehyde3-phosphate + Phosphate <=> NADH + 1,3-Bisphospho-D-glycerate  (cytosol)
   Genes: peg_2218

8. ATP:3-phospho-D-glycerate 1-phosphotransferase (rxn01100), EC 2.7.2.3
   ATP + 3-Phosphoglycerate + H+ <=> ADP + 1,3-Bisphospho-D-glycerate  (cytosol)
   Genes: peg_1055

9. Ethanol:NAD+ oxidoreductase (rxn00543), EC 1.1.1.1, 1.1.1.71
   NAD + Ethanol <=> NADH + H+ + Acetaldehyde  (cytosol)
   Genes: peg_2239 or peg_3635

10. D-Glyceraldehyde-3-phosphate ketol-isomerase (rxn00747), EC 5.3.1.1
   Glyceraldehyde3-phosphate <=> Glycerone-phosphate  (cytosol)
   Genes: peg_265

11. ATP:pyruvate O2-phosphotransferase (rxn00148), EC 2.7.1.40
   ATP + Pyruvate <=> ADP + Phosphoenolpyruvate  (cytosol)
   Genes: peg_2132 or peg_2445

12. 2-Phospho-D-glycerate hydro-lyase (rxn00459), EC 4.2.1.11
   2-Phospho-D-glycerate <=> H2O + Phosphoenolpyruvate  (cytosol)
   Genes: peg_3354

13. Acetate:CoA ligase (AMP-forming) (rxn00175), EC 6.2.1.1
   ATP + Acetate + H+ + CoA <=> Acetyl-CoA + AMP + PPi  (cytosol)
   Genes: peg_419

14. acetyl-CoA:enzyme N6-(dihydrolipoyl)lysine S-acetyltransferase (rxn01871), EC 2.3.1.12
   Acetyl-CoA + Dihydrolipoamide <=> S-Acetyldihydrolipoamide + CoA  (cytosol)
   Genes: peg_3396

15. 2-(alpha-Hydroxyethyl)thiamine diphosphate:lipoamide (rxn02342), EC 1.2.4.1
   Lipoamide + 2-Hydroxyethyl-ThPP <=> TPP + S-Acetyldihydrolipoamide  (cytosol)
   Genes: peg_3397

16. pyruvate:thiamin diphosphate acetaldehydetransferase (rxn00011), EC 1.2.4.1, 2.2.1.6, 4.1.1.1
   TPP + H+ + Pyruvate => 2-Hydroxyethyl-ThPP + CO2  (cytosol)
   Genes: peg_3861 or peg_3862 or peg_2346 or peg_3397 or peg_2347 or peg_697 or peg_698

17. 2-Phospho-D-glycerate 2,3-phosphomutase (rxn01106), EC 5.4.2.1, 5.4.2.11, 5.4.2.12
   2-Phospho-D-glycerate <=> 3-Phosphoglycerate  (cytosol)
   Genes: peg_244 or peg_1261 or peg_613

18. ATP:oxaloacetate carboxy-lyase (transphosphorylating) (rxn00247), EC 4.1.1.49
   ATP + H+ + Oxaloacetate => ADP + CO2 + Phosphoenolpyruvate  (cytosol)
   Genes: peg_310

19. alpha-D-Glucose 1-epimerase (rxn01171), EC 5.1.3.3
   D-Glucose <=> beta-D-Glucose  (cytosol)
   Genes: peg_4138

Genes: GAP, peg_2218, peg_3396, peg_2239, peg_3635, peg_265, peg_2132, peg_2445, peg_419, peg_3397, peg_1370, peg_3685, peg_3354, peg_3861, peg_3862, peg_2346, peg_2347, peg_697, peg_698, peg_1055, peg_244, peg_1261, peg_613, peg_310, peg_2987, peg_4138